Path2Models BMID000000142567: genome-scale metabolic model of Candidatus Liberibacter asiaticus str. gxpsy
Generated automatically from KEGG and MetaCyc with the SuBliMinaL Toolbox for the Path2Models project (PMID 24180668). The file also holds 561 placeholder transport steps without genes, one for each metabolite, which are not listed.

The model has 480 reactions, 1065 metabolites and 270 genes. Metabolites by compartment: intracellular 517, extracellular 515, biomass 33.
The model assigns no subsystems; reactions are grouped by the KEGG pathway of their KEGG reaction, so a group may be only a fragment of its pathway. Arrows are two-way because the pipeline did not curate directions.

Subsystems (reactions, genes):
- Purine metabolism: 56, 40
- Fatty acid biosynthesis: 42, 14
- Pyrimidine metabolism: 39, 34
- Citrate cycle (TCA cycle): 25, 19
- Glycolysis / Gluconeogenesis: 24, 18
- Aminoacyl-tRNA biosynthesis: 21, 24
- Pyruvate metabolism: 20, 21
- One carbon pool by folate: 20, 9
- Carbon fixation in photosynthetic organisms: 17, 11
- Carbon fixation pathways in prokaryotes: 17, 27
- Arginine and proline metabolism: 17, 13
- Folate biosynthesis: 17, 6
- Glycine, serine and threonine metabolism: 16, 14
- Ubiquinone and other terpenoid-quinone biosynthesis: 15, 6
- Alanine, aspartate and glutamate metabolism: 15, 14
- Lysine biosynthesis: 15, 13
- Biotin metabolism: 15, 11
- Peptidoglycan biosynthesis: 14, 10
- Methane metabolism: 13, 15
- Amino sugar and nucleotide sugar metabolism: 13, 9
- Porphyrin and chlorophyll metabolism: 12, 11
- Pentose phosphate pathway: 10, 9
- Cysteine and methionine metabolism: 10, 7
- Glycerophospholipid metabolism: 10, 9
- Terpenoid backbone biosynthesis: 10, 9
- Pantothenate and CoA biosynthesis: 10, 5
- Reactions with no subsystem: 9, 17
- Glutathione metabolism: 9, 8
- Lipopolysaccharide biosynthesis: 9, 8
- Riboflavin metabolism: 9, 5
- Vitamin B6 metabolism: 9, 5
- Nicotinate and nicotinamide metabolism: 9, 5
- Glyoxylate and dicarboxylate metabolism: 8, 8
- Phenylalanine, tyrosine and tryptophan biosynthesis: 8, 2
- D-Glutamine and D-glutamate metabolism: 7, 8
- Streptomycin biosynthesis: 7, 8
- Biosynthesis of unsaturated fatty acids: 6, 7
- Nitrogen metabolism: 6, 6
- Galactose metabolism: 5, 4
- Valine, leucine and isoleucine degradation: 5, 8
- Fructose and mannose metabolism: 4, 3
- Inositol phosphate metabolism: 4, 3
- Starch and sucrose metabolism: 4, 3
- Butanoate metabolism: 4, 10
- Phenylalanine metabolism: 4, 1
- Selenocompound metabolism: 4, 2
- Polyketide sugar unit biosynthesis: 4, 4
- Thiamine metabolism: 4, 3
- Lipoic acid metabolism: 4, 2
- Propanoate metabolism: 3, 6
- Tyrosine metabolism: 3, 1
- Carotenoid biosynthesis: 3, 1
- Pentose and glucuronate interconversions: 2, 2
- Lysine degradation: 2, 2
- Tropane, piperidine and pyridine alkaloid biosynthesis: 2, 1
- Isoquinoline alkaloid biosynthesis: 2, 1
- D-Alanine metabolism: 2, 2
- Glycerolipid metabolism: 2, 3
- Taurine and hypotaurine metabolism: 1, 2
- Cyanoamino acid metabolism: 1, 1
- Synthesis and degradation of ketone bodies: 1, 1
- Novobiocin biosynthesis: 1, 1
- Butirosin and neomycin biosynthesis: 1, 1
- Biosynthesis of vancomycin group antibiotics: 1, 1
- Tetracycline biosynthesis: 1, 4
- Aflatoxin biosynthesis: 1, 4
- Fatty acid elongation: 1, 1
- Zeatin biosynthesis: 1, 1
- Biosynthesis of ansamycins: 1, 1
- Toluene degradation: 1, 1

Biomass reaction BIOMASS_REACTION: glycine + L-tyrosine zwitterion + L-aspartate(1-) + L-lysinium(1+) + L-threonine zwitterion + L-isoleucine zwitterion + L-leucine zwitterion + L-valine zwitterion + L-argininium(1+) + L-asparagine zwitterion + glutamate(1-) + L-glutamine zwitterion + L-proline + L-histidine zwitterion + L-alanine zwitterion + L-serine + L-cysteine zwitterion + L-methionine zwitterion + L-phenylalanine + L-tryptophan zwitterion + AMP + GMP(3-) + CMP + UMP(2-) + dAMP + dGMP(2-) + dCMP(2-) + dTMP + glycogen + ATP => ADP + phosphate + biomass